One subsystem of Path2Models BMID000000142766, a genome-scale metabolic model of Pseudomonas fluorescens A506: 18 reactions and 25 genes.
The model assigns no subsystems; reactions are grouped by the KEGG pathway of their KEGG reaction, so a group may be only a fragment of its pathway. Arrows are two-way because the pipeline did not curate directions.

- H(+) + L-glutamine zwitterion + ADP + phosphate <=> NH4(+) + ATP + L-glutamate in the intracellular. L-Glutamate:ammonia ligase (ADP-forming) (EC 6.3.1.2), encoded by PflA506_0332 or PflA506_1530 or PflA506_2131 or PflA506_2319 or PflA506_5140 or PflA506_5143 or PflA506_3055 or PflA506_3470.
- H(+) + 2-oxoglutarate + L-glutamine zwitterion + NADPH <=> NADP(+) + 2 L-glutamate in the intracellular. L-Glutamate:NADP+ oxidoreductase (transaminating) (EC 1.4.1.13), encoded by PflA506_0406 or PflA506_0407 or PflA506_3318 or PflA506_2523 or PflA506_4615 or PflA506_4619 or PflA506_3631.
- H(+) + NADH(2-) + 2-oxoglutarate + L-glutamine zwitterion <=> NAD(+) + 2 L-glutamate in the intracellular. L-glutamate:NAD+ oxidoreductase (transaminating) (EC 1.4.1.14), encoded by PflA506_0406 or PflA506_0407 or PflA506_3318 or PflA506_2523 or PflA506_4615 or PflA506_4619 or PflA506_3631.
- H2O + NAD(+) + L-glutamate <=> H(+) + NADH(2-) + NH4(+) + 2-oxoglutarate in the intracellular. L-glutamate:NAD+ oxidoreductase (deaminating) (EC 1.4.1.2, 1.4.1.3, 1.4.1.4), encoded by PflA506_2523 or PflA506_4615 or PflA506_0406 or PflA506_0407 or PflA506_3318 or PflA506_4619.
- H2O + NADP(+) + L-glutamate <=> H(+) + NH4(+) + 2-oxoglutarate + NADPH in the intracellular. L-Glutamate:NADP+ oxidoreductase (deaminating) (EC 1.4.1.13, 1.4.1.2, 1.4.1.3, 1.4.1.4), encoded by PflA506_4615 or PflA506_0406 or PflA506_0407 or PflA506_2523 or PflA506_3318 or PflA506_4619.
- 5 H(+) + 3 NADH(2-) + nitrite <=> NH4(+) + 2 H2O + 3 NAD(+) in the intracellular. NIRBD-RXN.c (EC 1.6.6.-, 1.7.1.4), encoded by PflA506_3912 or PflA506_3913.
- H(+) + NADH(2-) + nitrate <=> nitrite + H2O + NAD(+) in the intracellular. nitrite:NAD+ oxidoreductase (EC 1.17.3.2, 1.7.1.1, 1.7.1.2), encoded by PflA506_3914.
- nitrite + H2O + an oxidized electron acceptor <=> nitrate + AH2 in the intracellular. nitrite:acceptor oxidoreductase (EC 1.7.99.4), encoded by PflA506_3914.
- nitrite + 2 oxidized ferredoxin + H2O <=> 2 reduced ferredoxin + nitrate in the intracellular. nitrite:ferredoxin oxidoreductase (EC 1.7.7.2), encoded by PflA506_3914.
- 7 H(+) + nitrite + 6 reduced ferredoxin <=> NH4(+) + 6 oxidized ferredoxin + 2 H2O in the intracellular. Ammonia:ferredoxin oxidoreductase (EC 1.7.7.1), encoded by PflA506_3912 or PflA506_3913.
- 5 H(+) + nitrite + 3 NADPH <=> NH4(+) + 2 H2O + 3 NADP(+) in the intracellular. Nitrite reductase (NAD(P)H) (EC 1.7.1.4), encoded by PflA506_3912 or PflA506_3913.
- H(+) + nitrate + NADPH <=> nitrite + H2O + NADP(+) in the intracellular. nitrite:NADP+ oxidoreductase (EC 1.7.1.1, 1.7.1.2, 1.7.1.3), encoded by PflA506_3914.
- H(+) + nitrite + H2O + flavin mononucleotide + acetaldehyde <=> FMNH2 + nitroethane + dioxygen in the intracellular. ethylnitronate:oxygen 2-oxidoreductase (nitrite-forming) (EC 1.13.12.16), encoded by PflA506_2748 or PflA506_4855.
- 6 H(+) + nitrite + 6 ferrocytochrome c <=> NH4(+) + 2 H2O + 6 ferricytochrome c in the intracellular. ammonia:ferricytochrome-c oxidoreductase (EC 1.7.2.2), encoded by PflA506_3912 or PflA506_3913.
- 3 H(+) + carbamoyl phosphate(2-) + 2 ADP + phosphate <=> CO(2) + NH4(+) + H2O + 2 ATP in the intracellular. Carbon-dioxide:ammonia ligase (ADP-forming,carbamate-phosphorylating) (EC 6.3.4.16), encoded by PflA506_4193.
- H(+) + bicarbonate <=> CO(2) + H2O in the intracellular. carbonate hydro-lyase (carbon-dioxide-forming) (EC 1.6.5.4, 4.2.1.1), encoded by PflA506_0054 or PflA506_0671 or PflA506_1527.
- H(+) + CO(2) + carbamate <=> H(+) + isocyanic acid + bicarbonate in the intracellular. Cyanate C-N-lyase (EC 4.2.1.104), encoded by PflA506_1526.
- ATP + carbamate <=> carbamoyl phosphate(2-) + ADP in the intracellular. ATP:carbamate phosphotransferase (EC 2.7.2.2, 6.3.4.16), encoded by PflA506_4193.

Genes: PflA506_0406, PflA506_0407, PflA506_3318, PflA506_2523, PflA506_4615, PflA506_4619, PflA506_3631, PflA506_0332, PflA506_1530, PflA506_2131, PflA506_2319, PflA506_5140, PflA506_5143, PflA506_3055, PflA506_3470, PflA506_3914, PflA506_2748, PflA506_4855, PflA506_3912, PflA506_3913, PflA506_0054, PflA506_0671, PflA506_1527, PflA506_1526, PflA506_4193

Subsystem: Nitrogen metabolism